Amino sugar and nucleotide sugar metabolism in Brevibacillus massiliensis
Subsystem of 1118054.3 (emmamglass/ProbioticsAndWomensHealth), a genome-scale metabolic model of Brevibacillus massiliensis. It holds 23 reactions and 34 genes.
The model file names no subsystems; reactions are grouped by the subsystem or pathway that their identifiers have in BiGG, VMH, KEGG or MetaCyc, so a group may be only a fragment of its pathway.
Identifiers like bagr:BA6348_07825 are KEGG genes, often of other species, which seem to stand in for this genome's matching genes.

1. N-Acetylmuramate 6-Phosphate Hydro-Lyase (N-Acetyl-D-Glucosamine 6-Phosphate Forming), EC 4.2.1.126
   2-acetamido-3-O-[(1R)-1-carboxylatoethyl]-2-deoxy-6-O-phosphonato-beta-D-glucopyranose + H2O <=> N-Acetyl-D-glucosamine 6-phosphate + D-Lactate  (cytosol)
   Genes: bagr:BA6348_07825 or lrs:PX52LOC_01430 or bfm:BP422_02820

2. N-Acetyl-D-glucosamine-6-phosphate amidohydrolase, EC 3.5.1.25
   H2O + N-Acetyl-D-glucosamine 6-phosphate <=> D-Glucosamine phosphate + Acetate  (cytosol)
   Genes: mchc:CK556_03765 or blr:BRLA_c019810

3. Phosphoglucosamine Mutase, EC 5.4.2.10
   D-Glucosamine phosphate <=> D-Glucosamine1-phosphate  (cytosol)
   Genes: bagr:BA6348_01205

4. Glucosamine-1-Phosphate N-Acetyltransferase, EC 2.3.1.157
   Acetyl-CoA + D-Glucosamine1-phosphate => CoA + H+ + N-Acetyl-D-glucosamine1-phosphate  (cytosol)
   Genes: bbe:BBR47_00980

5. Udp-N-Acetylglucosamine Diphosphorylase, EC 2.7.7.23
   N-Acetyl-D-glucosamine1-phosphate + UTP <=> UDP-N-acetylglucosamine + PPi  (cytosol)
   Genes: bbe:BBR47_00980

6. UDP-N-acetyl-D-glucosamine:NAD+ 6-oxidoreductase, EC 1.1.1.136
   H2O + 2 NAD + UDP-N-acetylglucosamine <=> UDP-N-acetyl-D-glucosaminouronate + 2 NADH + 3 H+  (cytosol)
   Genes: bcy:Bcer98_0429 or hsc:HVS_10085 or bfm:BP422_05700

7. UDP-N-acetyl-D-glucosamine 2-epimerase, EC 5.1.3.14
   UDP-N-acetylglucosamine <=> UDP-N-acetyl-D-mannosamine  (cytosol)
   Genes: gur:Gura_4085 or blr:BRLA_c044430

8. UDP-N-acetyl-D-mannosamine:NAD+ 1-oxidoreductase, EC 1.1.1.-, 1.1.1.336
   UDP-N-acetyl-D-mannosamine + H2O + 2 NAD <=> UDP-N-acetyl-D-mannosaminouronate + 2 NADH + 3 H+  (cytosol)
   Genes: bfm:BP422_03410

9. Phosphoenolpyruvate:Udp-N-Acetyl-D-Glucosamine 1-Carboxyvinyl-Transferase, EC 2.5.1.7
   UDP-N-acetylglucosamine + Phosphoenolpyruvate => UDP-N-acetylglucosamine enolpyruvate + Phosphate  (cytosol)
   Genes: blr:BRLA_c044150 or bagr:BA6348_11960 or bbe:BBR47_54870

10. UDP-N-acetylmuramate:NADP+ oxidoreductase, EC 1.1.1.158, 1.3.1.98
   UDP-MurNAc + NADP <=> NADPH + H+ + UDP-N-acetylglucosamine enolpyruvate  (cytosol)
   Genes: bbe:BBR47_38360

11. UDP-N-acetylmuramate:NADP+ oxidoreductase, EC 1.1.1.158, 1.3.1.98
   UDP-MurNAc + NAD <=> NADH + H+ + UDP-N-acetylglucosamine enolpyruvate  (cytosol)
   Genes: bbe:BBR47_38360

12. Udp-N-Acetylglucosamine Hydro-Lyase (Inverting; Udp-2-Acetamido-2,6-Dideoxy-Beta-L-Arabino-Hexos-4-Ulose-Forming), EC 4.2.1.115
   UDP-N-acetylglucosamine => UDP-2-acetamido-2,6-dideoxy-beta-L-arabino-4-hexulose + H2O  (cytosol)
   Genes: mib:UY43_C0001G0711

13. D-Glucosamine-6-Phosphate Aminohydrolase (Ketol Isomerizing), EC 3.5.99.6
   H2O + D-Glucosamine phosphate <=> NH3 + 6-O-phosphonato-beta-D-fructofuranose  (cytosol)
   Genes: blr:BRLA_c019820 or tit:Thit_0985

14. Atp:D-Glucosamine 6-Phosphotransferase, EC 2.7.1.1, 2.7.1.8
   GLUM + ATP <=> ADP + H+ + D-Glucosamine phosphate  (cytosol)
   Genes: sol:Ssol_0958

15. rxn07474, EC 2.6.1.87, 2.6.1.92
   UDP-L-Ara4O + L-Glutamate <=> UDP-L-Ara4N + 2-Oxoglutarate  (cytosol)
   Genes: gph:GEMMAAP_14030 or ded:DHBDCA_p2675

16. chitobiose N-acetylglucosaminohydrolase, EC 3.2.1.52
   Chitobiose + H2O <=> 2 N-Acetyl-beta-D-glucosamine  (cytosol)
   Genes: rbar:AWN76_000305 or abra:BN85314460 or hhd:HBHAL_2473 or acit:HPK19_05735 or rmg:Rhom172_1941 or ark:D6B99_12610

17. rxn04703, EC 1.1.1.-
   UDP-N-acetyl-D-galactosamine + H2O + 2 NAD <=> UDP-N-acetyl-D-galactosaminuronic acid + 2 NADH + 3 H+  (cytosol)
   Genes: bfm:BP422_16990

18. CDP-4-dehydro-3,6-dideoxy-D-glucose:NAD+ 3-oxydoreductase, EC 1.17.1.1
   CDP-4-dehydro-3,6-dideoxy-D-glucose + H2O + NAD <=> CDP-4-dehydro-6-deoxy-D-glucose + NADH + H+  (cytosol)
   Genes: slim:SCL_2116 or bfz:BAU07_17475

19. CDP-4-dehydro-3,6-dideoxy-D-glucose:NADP+ 3-oxydoreductase, EC 1.17.1.1
   H2O + NADP + CDP-4-dehydro-3,6-dideoxy-D-glucose <=> NADPH + H+ + CDP-4-dehydro-6-deoxy-D-glucose  (cytosol)
   Genes: slim:SCL_2116 or bfz:BAU07_17475

20. phosphoenolpyruvate:N-acetyl-D-mannosamine C-(1-carboxyvinyl)transferase (phosphate-hydrolysing, 2-carboxy-2-oxoethyl-forming), EC 2.5.1.56
   N-Acetyl-D-mannosamine + H2O + Phosphoenolpyruvate => 5-acetamido-3,5-dideoxy-D-glycero-beta-D-galacto-non-2-ulopyranosonate + Phosphate  (cytosol)
   Genes: ssut:TL13_1188

21. CTP:N-acetylneuraminate cytidylyltransferase, EC 2.7.7.43
   5-acetamido-3,5-dideoxy-D-glycero-beta-D-galacto-non-2-ulopyranosonate + CTP => CMP-N-acetylneuraminate + PPi + H+  (cytosol)
   Genes: hdu:HD_0685

22. Phosphoenolpyruvate:N-Acetyl-D-Mannosamine-6-Phosphate C-(1-Carboxyvinyl)Transferase (Phosphate-Hydrolysing, 2-Carboxy-2-Oxoethyl-Forming), EC 2.5.1.56, 2.5.1.57
   N-Acetylmannosamine 6-phosphate + H2O + Phosphoenolpyruvate => N-Acetylneuraminate 9-phosphate + Phosphate  (cytosol)
   Genes: ssut:TL13_1188

23. Ctp:N-Glycoloylneuraminate Cytidylyltransferase, EC 2.7.7.43
   NeuNGc + CTP => CMP-NeuNGc + PPi + H+  (cytosol)
   Genes: hdu:HD_0685